lipid IVA biosynthesis (H. pylori) in Betaproteobacteria bacterium
Subsystem of Betaproteobacteria_bacterium (AuReMe/HoloInteract), a genome-scale metabolic model of Betaproteobacteria bacterium. It holds 6 reactions and 7 genes.

1. acyl-ACP--UDP-N-acetylglucosamine O-acyltransferase (RXN-22246)
   (3R)-3-hydroxyhexadecanoyl-[acp] + UDP-N-acetyl-α-D-glucosamine => UDP-3-O-[(3R)-3-hydroxyhexanoyl]-N-acetyl-α-D-glucosamine + a soluble [acyl-carrier protein]  (cytosol)
   Genes: IPN24_14905

2. UDP-3-O-acyl-N-acetylglucosamine deacetylase (RXN-22247)
   UDP-3-O-[(3R)-3-hydroxyhexanoyl]-N-acetyl-α-D-glucosamine + H2O => UDP-3-O-[(3R)-3-hydroxy-hexadecanoyl]-α-D-glucosamine + acetate  (cytosol)
   Genes: IPN24_16295

3. UDP-3-O-(3-hydroxymyristoyl)glucosamine N-acyltransferase (RXNI-27)
   a (3R)-3-hydroxyoctadecanoyl-[acp] + UDP-3-O-[(3R)-3-hydroxy-hexadecanoyl]-α-D-glucosamine => UDP-2-N-[(3R)-3-hydroxyoctadecanoyl]-3-O-[(3R)-3-hydroxyhexadecanoyl]-α-D-glucosamine + a soluble [acyl-carrier protein] + H+  (cytosol)
   Genes: IPN24_14915

4. UDP-2,3-diacylglucosamine diphosphatase (RXN2DNV-1)
   UDP-2-N-[(3R)-3-hydroxyoctadecanoyl]-3-O-[(3R)-3-hydroxyhexadecanoyl]-α-D-glucosamine + H2O => lipid X (H. pylori) + UMP + 2 H+  (cytosol)
   Genes: (IPN24_17220) or (IPN24_09080)

5. lipid-A-disaccharide synthase (RXN2DNV-2)
   lipid X (H. pylori) + UDP-2-N-[(3R)-3-hydroxyoctadecanoyl]-3-O-[(3R)-3-hydroxyhexadecanoyl]-α-D-glucosamine => lipid A disaccharide (H. pylori) + UDP + H+  (cytosol)
   Genes: IPN24_14900

6. tetraacyldisaccharide 4'-kinase (RXN2DNV-3)
   lipid A disaccharide (H. pylori) + ATP => lipid IVA (H. pylori) + ADP + H+  (cytosol)
   Genes: IPN24_05710

Genes: IPN24_14905, IPN24_16295, IPN24_17220, IPN24_09080, IPN24_14900, IPN24_05710, IPN24_14915